Path2Models BMID000000141341: Nicotinate and nicotinamide metabolism
Organism: Bordetella parapertussis (strain 12822 / ATCC BAA-587 / NCTC 13253)
23 reactions and 27 genes.
The model assigns no subsystems; reactions are grouped by the KEGG pathway of their KEGG reaction, so a group may be only a fragment of its pathway. Arrows are two-way because the pipeline did not curate directions.

1. Maleate cis-trans-isomerase, EC 5.2.1.1
   fumarate(2-) <-> maleate(2-)  (intracellular)
   Genes: BPP0573
   KEGG R01087

2. L-aspartate:NADP+ oxidoreductase (deaminating), EC 1.4.1.21
   H(+) + H(+) + Iminoaspartate + NADPH <-> L-aspartate(1-) + NADP(+)  (intracellular)
   Genes: BPP0257 or BPP2295
   KEGG R07407

3. L-aspartate:NAD+ oxidoreductase (deaminating), EC 1.4.1.21
   H(+) + H(+) + NADH(2-) + Iminoaspartate <-> L-aspartate(1-) + NAD(+)  (intracellular)
   Genes: BPP0257 or BPP2295
   KEGG R07410

4. L-aspartate:oxygen oxidoreductase, EC 1.4.3.16
   H(+) + hydrogen peroxide + Iminoaspartate <-> dioxygen + L-aspartate(1-)  (intracellular)
   Genes: BPP0257 or BPP2295 or MetaCyc_BPP3228_MONOMER
   KEGG R00481

5. 6-hydroxynicotinate,NADH:oxygen oxidoreductase (3-hydroxylating, decarboxylating), EC 1.14.13.114
   2 H(+) + NADH(2-) + dioxygen + 6-hydroxynicotinate <-> CO(2) + H2O + NAD(+) + pyridine-2,5-diol  (intracellular)
   Genes: BPP2327
   KEGG R08764

6. Nicotinate-nucleotide:pyrophosphate phosphoribosyltransferase (carboxylating), EC 2.4.2.19
   2 H(+) + 5-phosphoribosyl diphosphate + quinolinate(2-) <-> diphosphate(3-) + CO(2) + nicotinate beta-D-ribonucleotide  (intracellular)
   Genes: BPP3842 or MetaCyc_BPP3842_MONOMER
   KEGG R03348

7. Nicotinate D-ribonucleotide phosphohydrolase, EC 3.1.3.5
   nicotinate beta-D-ribonucleotide + H2O <-> beta-D-ribosylnicotinate + phosphate  (intracellular)
   Genes: BPP0431 or BPP3057
   KEGG R03346

8. ATP:nicotinamide-nucleotide adenylyltransferase, EC 2.7.7.1, 2.7.7.18
   H(+) + nicotinate beta-D-ribonucleotide + ATP <-> diphosphate(3-) + deamido-NAD(2-)  (intracellular)
   Genes: BPP2419 or MetaCyc_BPP2419_MONOMER
   KEGG R03005

9. Deamido-NAD+:L-glutamine amido-ligase (AMP-forming), EC 6.3.1.5, 6.3.5.1
   H2O + ATP + deamido-NAD(2-) + L-glutamine zwitterion <-> H(+) + diphosphate(3-) + AMP + NAD(+) + L-glutamate  (intracellular)
   Genes: BPP1435 or MetaCyc_BPP1435_MONOMER
   KEGG R00257

10. ATP:nicotinamide-nucleotide adenylyltransferase, EC 2.7.7.1, 2.7.7.18
   H(+) + ATP + beta-nicotinamide D-ribonucleotide <-> diphosphate(3-) + NAD(+)  (intracellular)
   Genes: BPP2419
   KEGG R00137

11. ATP:NAD+ 2'-phosphotransferase, EC 2.7.1.23
   H(+) + NADP(+) + ADP <-> ATP + NAD(+)  (intracellular)
   Genes: BPP3491 or BPP2497 or BPP2498 or BPP2499 or MetaCyc_BPP3491_MONOMER
   KEGG R00104

12. NADPH:NAD+ oxidoreductase, EC 1.6.1.1, 1.6.1.2
   NADPH + NAD(+) <-> NADH(2-) + NADP(+)  (intracellular)
   Genes: BPP2497 or BPP2498 or BPP2499 or BPP3491 or MetaCyc_BPP2497_MONOMER or MetaCyc_BPP2498_MONOMER or MetaCyc_BPP2499_MONOMER
   KEGG R00112

13. NADP+ 2'-phosphohydrolase, EC 3.1.3.-
   H2O + NADP(+) <-> NAD(+) + phosphate  (intracellular)
   KEGG R00118

14. deamido-NAD+:ammonia ligase (AMP-forming), EC 6.3.1.5, 6.3.5.1
   H(+) + diphosphate(3-) + AMP + NAD(+) <-> NH4(+) + ATP + deamido-NAD(2-)  (intracellular)
   Genes: BPP1435 or MetaCyc_BPP1435_MONOMER
   KEGG R00189

15. Nicotinamide amidohydrolase, EC 3.5.1.19
   H2O + nicotinamide <-> NH4(+) + nicotinate  (intracellular)
   Genes: BPP2513
   KEGG R01268

16. Nicotinate D-ribonucleotide:diphosphate phosphoribosyltransferase, EC 2.4.2.11
   H(+) + nicotinate + 5-phosphoribosyl diphosphate <-> diphosphate(3-) + nicotinate beta-D-ribonucleotide  (intracellular)
   Genes: BPP3329 or MetaCyc_BPP3329_MONOMER
   KEGG R01724

17. Nicotinamide-D-ribonucleotide amidohydrolase, EC 3.5.1.42
   H2O + beta-nicotinamide D-ribonucleotide <-> NH4(+) + nicotinate beta-D-ribonucleotide  (intracellular)
   KEGG R02322

18. NAD nucleosidase, mitochondrial, EC 3.2.2.5, 3.2.2.6, 3.5.1.-
   H2O + NAD(+) <-> H(+) + nicotinamide + ADP-D-ribose  (intracellular)
   KEGG R00102

19. Nicotinamide D-ribonucleotide phosphoribohydrolase, EC 3.2.2.14
   H2O + beta-nicotinamide D-ribonucleotide <-> H(+) + nicotinamide + D-ribose 5-phosphate  (intracellular)
   KEGG R01270

20. NAD+ phosphohydrolase, EC 3.6.1.22, 3.6.1.9, 6.5.1.2
   H2O + NAD(+) <-> 2 H(+) + AMP + beta-nicotinamide D-ribonucleotide  (intracellular)
   KEGG R00103

21. Nicotinamide ribonucleotide phosphohydrolase, EC 3.1.3.5
   H2O + beta-nicotinamide D-ribonucleotide <-> beta-nicotinamide D-riboside + phosphate  (intracellular)
   Genes: BPP0431 or BPP3057 or MetaCyc_BPP0431_MONOMER
   KEGG R02323

22. N-formylmaleamic acid amidohydrolase, EC 3.5.1.106
   H2O + N-formylmaleamate <-> H(+) + formate + maleamate  (intracellular)
   Genes: BPP0270 or BPP2329
   KEGG R09126

23. glycerone phosphate:iminosuccinate alkyltransferase (cyclizing), EC 2.5.1.72
   Iminoaspartate + glycerone phosphate <-> 2 H2O + quinolinate(2-) + phosphate  (intracellular)
   KEGG R04292

Genes: BPP0573, BPP0257, BPP2295, BPP3842, MetaCyc_BPP3842_MONOMER, BPP2327, BPP0431, BPP3057, BPP2419, MetaCyc_BPP2419_MONOMER, BPP1435, MetaCyc_BPP1435_MONOMER, BPP3329, MetaCyc_BPP3329_MONOMER, BPP2513, MetaCyc_BPP0431_MONOMER, BPP3491, BPP2497, BPP2498, BPP2499, MetaCyc_BPP3491_MONOMER, MetaCyc_BPP2497_MONOMER, MetaCyc_BPP2498_MONOMER, MetaCyc_BPP2499_MONOMER, BPP0270, BPP2329, MetaCyc_BPP3228_MONOMER